Galactose metabolism in Streptococcus lutetiensis 033
Subsystem of AGORA2 Streptococcus lutetiensis 033, a genome-scale metabolic model of Streptococcus lutetiensis 033, version 2.01. It holds 10 reactions and 12 genes.

1. 6-phospho-beta-galactosidase, EC 3.2.1.85
   Water + Lactose 6-phosphate ⇌ 6-Phospho-D-galactose + D-glucose  (cytosol)

2. 6-phospho-beta-galactosidase, EC 3.2.1.85
   Water + Lactose 6-phosphate ⇌ 6-Phospho-D-galactose + beta D-glucose  (cytosol)
   Genes: g.206799.CDS.685 or g.206799.CDS.441

3. galactose-6-phosphate isomerase, EC 5.3.1.26
   6-Phospho-D-galactose ⇌ D-Tagatose 6-phosphate  (cytosol)
   Genes: g.206799.CDS.903 or g.206799.CDS.764

4. 2-dehydro-3-deoxy-6-phosphogalactonate aldolase, EC 4.1.2.21
   2-Dehydro-3-deoxy-D-galactonate 6-phosphate ⇌ Glyceraldehyde 3-phosphate + Pyruvate  (cytosol)
   Genes: g.206799.CDS.1203

5. Tagatose-bisphosphate aldolase, EC 4.1.2.40
   D-Tagatose 1,6-biphosphate ⇌ Dihydroxyacetone phosphate + Glyceraldehyde 3-phosphate  (cytosol)
   Genes: g.206799.CDS.479

6. Galactokinase, EC 2.7.1.6
   ATP + D-Galactose → ADP + D-galactopyranose 1-phosphate + proton  (cytosol)
   Genes: g.206799.CDS.230

7. Galactose-1-Phosphate Uridylyltransferase, EC 2.7.7.10, 2.7.7.64
   D-galactopyranose 1-phosphate + proton + UTP ⇌ Diphosphate + UDP-D-galactose(2-)  (cytosol)
   Genes: g.206799.CDS.790

8. UDPglucose 4-Epimerase, EC 5.1.3.2
   UDPglucose ⇌ UDP-D-galactose(2-)  (cytosol)
   Genes: g.206799.CDS.486 or g.206799.CDS.387 or g.206799.CDS.667

9. UDPglucose-Hexose-1-Phosphate Uridylyltransferase, EC 2.7.7.12
   D-galactopyranose 1-phosphate + UDPglucose ⇌ D-Glucose 1-phosphate + UDP-D-galactose(2-)  (cytosol)

10. UTP-Glucose-1-Phosphate Uridylyltransferase, EC 2.7.7.9
   D-Glucose 1-phosphate + proton + UTP ⇌ Diphosphate + UDPglucose  (cytosol)
   Genes: g.206799.CDS.1837